P2_E7 (Mvgnu/glyclact): Alternate Carbon Metabolism
Organism: an organism or community that the file does not name
139 reactions and 81 genes.
The model file names no subsystems; reactions are grouped by the subsystem or pathway that their identifiers have in BiGG, VMH, KEGG or MetaCyc, so a group may be only a fragment of its pathway.

- 3-Hydroxypropanal + H+ + Nicotinamide adenine dinucleotide phosphate - reduced <=> 1,3-Propanediol + Nicotinamide adenine dinucleotide phosphate in the cytosol. 1,3-propanediol dehydrogenase, encoded by HLNFMLOO_03747.
- 2-Dehydro-D-gluconate + H+ + Nicotinamide adenine dinucleotide - reduced => D-Gluconate + Nicotinamide adenine dinucleotide in the cytosol. 2-dehydro-D-gluconate reductase (NADH), encoded by HLNFMLOO_02393.
- D-Gluconate + Nicotinamide adenine dinucleotide <=> 5-Dehydro-D-gluconate + H+ + Nicotinamide adenine dinucleotide - reduced in the cytosol. 5-keto-D-gluconate 5-reductase, encoded by HLNFMLOO_04986.
- 5-Dehydro-D-gluconate + H+ + Nicotinamide adenine dinucleotide phosphate - reduced => D-Gluconate + Nicotinamide adenine dinucleotide phosphate in the cytosol. 5-dehydro-D-gluconate reductase (EC 1.1.1.69), encoded by HLNFMLOO_04986.
- ATP + D-Gluconate => 6-Phospho-D-gluconate + ADP + H+ in the cytosol. Gluconokinase (EC 2.7.1.12), encoded by HLNFMLOO_00411.
- 5-Dehydro-D-gluconate + H+ + Nicotinamide adenine dinucleotide - reduced <=> L-Idonate + Nicotinamide adenine dinucleotide in the cytosol. L-idonate 5-dehydrogenase (EC 1.1.1.264, 1.1.1.366), no gene assigned.
- 2-Dehydro-D-gluconate + H+ + Nicotinamide adenine dinucleotide phosphate - reduced => D-Gluconate + Nicotinamide adenine dinucleotide phosphate in the cytosol. 2-dehydro-D-gluconate reductase (NADPH) (EC 1.1.1.215), encoded by HLNFMLOO_02393.
- 2-Inosose => D-2,3-Diketo 4-deoxy-epi-inositol + H2O in the cytosol. 2-Inosose dehydratase (EC 4.2.1.44), encoded by HLNFMLOO_00748.
- 3-hydroxycinnamic acid + H+ + Nicotinamide adenine dinucleotide - reduced + O2 => 2,3-dihydroxicinnamic acid + H2O + Nicotinamide adenine dinucleotide in the cytosol. 3-hydroxycinnamate hydroxylase (EC 1.14.13.127), no gene assigned.
- 2,3-dihydroxicinnamic acid + O2 => H+ + 2-hydroxy-6-ketononatrienedioate in the cytosol. 2,3-dihydroxycinnamate 1,2-dioxygenase (EC 1.13.11.16), no gene assigned.
- H2O + 2-hydroxy-6-ketononatrienedioate => Fumarate + H+ + 2-Oxopent-4-enoate in the cytosol. 2-hydroxy-6-ketononotrienedioate hydrolase (EC 3.7.1.14), encoded by HLNFMLOO_01447 or HLNFMLOO_03433.
- H2O + 2-Oxopent-4-enoate => 4-Hydroxy-2-oxopentanoate in the cytosol. 2-oxopent-4-enoate hydratase (EC 4.2.1.80), no gene assigned.
- 4-Hydroxy-2-oxopentanoate => Acetaldehyde + Pyruvate in the cytosol. 4-hydroxy-2-oxopentanoate aldolase (EC 4.1.2.n4, 4.1.3.39), no gene assigned.
- Acetaldehyde + H2O + Nicotinamide adenine dinucleotide => Acetate + 2 H+ + Nicotinamide adenine dinucleotide - reduced in the cytosol. Aldehyde dehydrogenase (acetaldehyde, NAD) (EC 1.2.1.3, 1.2.1.5), encoded by HLNFMLOO_00066 or HLNFMLOO_01074 or HLNFMLOO_01636 or HLNFMLOO_02409 or HLNFMLOO_02574 or HLNFMLOO_02781 or HLNFMLOO_04565.
- Acetaldehyde + H2O + Nicotinamide adenine dinucleotide phosphate => Acetate + 2 H+ + Nicotinamide adenine dinucleotide phosphate - reduced in the cytosol. Aldehyde dehydrogenase (acetaldehyde, NADP) (EC 1.2.1.-, 1.2.1.4, 1.2.1.5), encoded by HLNFMLOO_00066 or HLNFMLOO_01074 or HLNFMLOO_01636 or HLNFMLOO_02444 or HLNFMLOO_02574 or HLNFMLOO_03572 or HLNFMLOO_03747.
- 2-Dehydro-3-deoxy-D-galactonate 6-phosphate <=> Glyceraldehyde 3-phosphate + Pyruvate in the cytosol. 2-dehydro-3-deoxy-6-phosphogalactonate aldolase (EC 4.1.2.21, 4.1.2.55), no gene assigned.
- Glyceraldehyde 3-phosphate + H2O => D-Glyceraldehyde + Phosphate in the cytosol. Glyceraldehyde-3-phosphate phosphatase, encoded by HLNFMLOO_04925.
- D-Glyceraldehyde + H+ + Nicotinamide adenine dinucleotide - reduced <=> Glycerol + Nicotinamide adenine dinucleotide in the cytosol. Alcohol dehydrogenase (glycerol) (EC 1.1.1.21, 1.1.1.72), encoded by HLNFMLOO_02574 or HLNFMLOO_02575.
- ATP + Glycerol => ADP + Glycerol 3-phosphate + H+ in the cytosol. Glycerol kinase (EC 2.7.1.30), encoded by HLNFMLOO_01977.
- Glycerol 3-phosphate + Nicotinamide adenine dinucleotide phosphate <=> Dihydroxyacetone phosphate + H+ + Nicotinamide adenine dinucleotide phosphate - reduced in the cytosol. Glycerol-3-phosphate dehydrogenase (NADP) (EC 1.1.1.94), encoded by HLNFMLOO_00567.
- Dihydroxyacetone phosphate + H2O => Dihydroxyacetone + Phosphate in the cytosol. Alkaline phosphatase (EC 3.1.3.1, 3.1.3.2), encoded by HLNFMLOO_04617.
- D-Tagatose 1,6-biphosphate <=> Dihydroxyacetone phosphate + Glyceraldehyde 3-phosphate in the cytosol. Tagatose-bisphosphate aldolase (EC 4.1.2.40), no gene assigned.
- Methylisocitrate <=> Pyruvate + Succinate in the cytosol. Methylisocitrate lyase (EC 4.1.3.30), encoded by HLNFMLOO_00145 or HLNFMLOO_03259.
- Propanoyl-CoA + Succinate => Propionate (n-C3:0) + Succinyl-CoA in the cytosol. Propanoyl-CoA: succinate CoA-transferase (EC 2.8.3.1), encoded by HLNFMLOO_02123.
- ATP + Coenzyme A + Propionate (n-C3:0) => ADP + Phosphate + Propanoyl-CoA in the cytosol. Acetate-CoA ligase (ADP-forming) (EC 6.2.1.13), encoded by HLNFMLOO_04252.
- H2O + Oxaloacetate + Propanoyl-CoA => 2-Methylcitrate + Coenzyme A + H+ in the cytosol. 2-methylcitrate synthase (EC 2.3.3.5), encoded by HLNFMLOO_00144.
- 2-Methylcitrate => Cis-2-Methylaconitate + H2O in the cytosol. 2-methylcitrate dehydratase (EC 4.2.1.79), encoded by HLNFMLOO_00143.
- Cis-2-Methylaconitate + H2O <=> Methylisocitrate in the cytosol. 2-methylisocitrate dehydratase (EC 4.2.1.99), encoded by HLNFMLOO_00920.
- Phosphate + Propanoyl-CoA => Coenzyme A + Propanoyl phosphate in the cytosol. Phosphate acetyltransferase (EC 2.3.1.222, 2.3.1.8), no gene assigned.
- Succinyl-CoA => (S)-Methylmalonyl-CoA in the cytosol. Methylmalonyl-CoA mutase, encoded by HLNFMLOO_00843.
- H+ + (S)-Methylmalonyl-CoA => CO2 + Propanoyl-CoA in the cytosol. Methylmalonyl-CoA decarboxylase (EC 4.1.1.41, 4.1.1.9), no gene assigned.
- (R)-Methylmalonyl-CoA <=> (S)-Methylmalonyl-CoA in the cytosol. Methylmalonyl-CoA epimerase (EC 5.1.99.1), encoded by HLNFMLOO_00692.
- Succinyl-CoA => (R)-Methylmalonyl-CoA in the cytosol. Methylmalonyl-CoA mutase (EC 5.4.99.2), encoded by HLNFMLOO_00843 or HLNFMLOO_01602 or HLNFMLOO_03394.
- 3-(3-hydroxy-phenyl)propionate + H+ + Nicotinamide adenine dinucleotide - reduced + O2 => 3-(2,3-Dihydroxyphenyl)propanoate + H2O + Nicotinamide adenine dinucleotide in the cytosol. 3-(3-hydroxy-phenyl)propionate hydroxylase (EC 1.14.13.127), no gene assigned.
- 3-(2,3-Dihydroxyphenyl)propanoate + O2 => H+ + 2-Hydroxy-6-oxonona-2,4-diene-1,9-dioate in the cytosol. 2,3-dihydroxypheylpropionate 1,2-dioxygenase (EC 1.13.11.16), no gene assigned.
- H2O + 2-Hydroxy-6-oxonona-2,4-diene-1,9-dioate => H+ + 2-Oxopent-4-enoate + Succinate in the cytosol. 2-hydroxy-6-ketonona-2,4-dienedioic acid hydrolase (EC 3.7.1.14), encoded by HLNFMLOO_01447 or HLNFMLOO_03433.
- 1,4-alpha-D-glucan => Maltohexaose in the cytosol. Alpha-amylase, encoded by HLNFMLOO_00301.
- Maltohexaose => Maltotetraosyltrehalose in the cytosol. Maltooligosyltrehalose synthase (maltohexaose), no gene assigned.
- H2O + Maltotetraosyltrehalose => Maltotetraose + Trehalose in the cytosol. Maltooligosyltrehalose trehalohydrolase (maltotetraosyltrehalose), encoded by HLNFMLOO_00834.
- Maltotetraose => Maltosyltrehalose in the cytosol. Maltooligosyltrehalose synthase (maltotetraose), no gene assigned.
- H2O + Maltosyltrehalose => Maltose + Trehalose in the cytosol. Maltooligosyltrehalose trehalohydrolase (maltosyltrehalose), encoded by HLNFMLOO_00834.
- Maltose + Maltotriose => D-Glucose + Maltotetraose in the cytosol. Amylomaltase (maltotriose) (EC 2.4.1.25), no gene assigned.
- H2O + Trehalose => 2 D-Glucose in the cytosol. Alpha,alpha-trehalase (EC 3.2.1.28), encoded by HLNFMLOO_02634 or HLNFMLOO_04494.
- N-acetylmuramate 6-phosphate + H2O => N-Acetyl-D-glucosamine 6-phosphate + D-Lactate in the cytosol. N-acetylmuramate 6-phosphate hydrolase (EC 4.2.1.126), no gene assigned.
- N-Acetyl-D-mannosamine 6-phosphate <=> N-Acetyl-D-glucosamine 6-phosphate in the cytosol. N-acetylmannosamine 6-phosphate epimerase (EC 5.1.3.9), no gene assigned.
- H2O + Nicotinamide adenine dinucleotide + Phenylacetaldehyde <=> 2 H+ + Nicotinamide adenine dinucleotide - reduced + Phenylacetic acid in the cytosol. Aldehyde dehydrogenase (phenylacetaldehyde, NAD) (EC 1.2.1.39, 1.2.1.5), encoded by HLNFMLOO_01074 or HLNFMLOO_01636 or HLNFMLOO_02574 or HLNFMLOO_02781.
- ATP + Coenzyme A + Phenylacetic acid => AMP + Phenylacetyl-CoA + Diphosphate in the cytosol. Phenylacetate-CoA ligase (EC 6.2.1.30), encoded by HLNFMLOO_02315.
- H+ + Nicotinamide adenine dinucleotide phosphate - reduced + O2 + Phenylacetyl-CoA => H2O + Nicotinamide adenine dinucleotide phosphate + Ring 1,2-epoxyphenylacetyl-CoA in the cytosol. Ring 1,2-phenylacetyl-CoA epoxidase (NADPH), encoded by (HLNFMLOO_02309 and HLNFMLOO_02312 and HLNFMLOO_02313) or (HLNFMLOO_02309 and HLNFMLOO_02312 and HLNFMLOO_02313 and HLNFMLOO_02314).
- Ring 1,2-epoxyphenylacetyl-CoA <=> 2-oxepin-2(3H)-ylideneacetyl-CoA in the cytosol. Ring 1,2-epoxyphenylacetyl-CoA isomerase (oxepin-CoA forming), encoded by HLNFMLOO_02308.
- 2-oxepin-2(3H)-ylideneacetyl-CoA + 2 H2O + Nicotinamide adenine dinucleotide phosphate => 3-oxo-5,6-dehydrosuberyl-CoA + 2 H+ + Nicotinamide adenine dinucleotide phosphate - reduced in the cytosol. Oxepin-CoA hydrolase/ 3-oxo-5,6-dehydrosuberyl-CoA semialdehyde dehydrogenase (NADP+), encoded by HLNFMLOO_02300.
- 3-oxo-5,6-dehydrosuberyl-CoA + Coenzyme A => 2,3-dehydroadipyl-CoA + Acetyl-CoA in the cytosol. 3-oxo-5,6-dehydrosuberyl-CoA thiolase (EC 2.3.1.223), encoded by HLNFMLOO_02303 and HLNFMLOO_02308.
- 2,3-dehydroadipyl-CoA + H2O <=> (3S)-3-Hydroxyadipyl-CoA in the cytosol. 2,3-dehydroadipyl-CoA hydratase (EC 4.2.1.17), no gene assigned.
- (3S)-3-Hydroxyadipyl-CoA + Nicotinamide adenine dinucleotide <=> H+ + Nicotinamide adenine dinucleotide - reduced + 3-Oxoadipyl-CoA in the cytosol. 3-hydroxyadipyl-CoA dehydrogenase (NAD+) (EC 1.1.1.157, 1.1.1.35), encoded by HLNFMLOO_02306.
- Acetyl-CoA + Butyrate (n-C4:0) => Acetate + Butanoyl-CoA in the cytosol. Acetyl-CoA:butyrate-CoA transferase (EC 2.8.3.8), encoded by HLNFMLOO_04447.
- Acetyl-CoA + Hexanoate (n-C6:0) => Acetate + Hexanoyl-CoA (n-C6:0CoA) in the cytosol. Acetyl-CoA:hexanoate-CoA transferase (EC 2.8.3.8), encoded by HLNFMLOO_04447.
- H2O + Phenylacetyl-CoA => Coenzyme A + H+ + Phenylacetic acid in the cytosol. Phenylacetyl-CoA thioesterase, encoded by HLNFMLOO_02304.
- H2O + Nicotinamide adenine dinucleotide phosphate + Propanal => 2 H+ + Nicotinamide adenine dinucleotide phosphate - reduced + Propionate (n-C3:0) in the cytosol. Aldehyde dehydrogenase (propanal, NADP), encoded by HLNFMLOO_02574 or HLNFMLOO_03747.
- Butanal + H2O + Nicotinamide adenine dinucleotide => Butyrate (n-C4:0) + 2 H+ + Nicotinamide adenine dinucleotide - reduced in the cytosol. Aldehyde dehydrogenase (butanal, NAD), no gene assigned.
- D-Altronate => 2-Dehydro-3-deoxy-D-gluconate + H2O in the cytosol. Altronate hydrolase (EC 4.2.1.7), encoded by HLNFMLOO_05009.
- 2-Dehydro-3-deoxy-D-gluconate + ATP => 2-Dehydro-3-deoxy-D-gluconate 6-phosphate + ADP + H+ in the cytosol. 2-dehydro-3-deoxygluconokinase (EC 2.7.1.178, 2.7.1.45), encoded by HLNFMLOO_05005.
- D Arabinose <=> D-Ribulose in the cytosol. L-fucose isomerase (EC 5.3.1.3), no gene assigned.
- L-ascorbate-6-phosphate + H2O => 3-keto-L-gulonate-6-phosphate + H+ in the cytosol. L-ascorbate 6-phosphate lactonase (EC 3.1.1.-), encoded by HLNFMLOO_00644.
- 3-keto-L-gulonate-6-phosphate + H+ => CO2 + L-Xylulose 5-phosphate in the cytosol. 3-keto-L-gulonate 6-phosphate decarboxylase (EC 4.1.1.85), no gene assigned.
- L-Xylulose 5-phosphate => L-Ribulose 5-phosphate in the cytosol. L-xylulose 5-phosphate 3-epimerase (EC 5.-.-.-, 5.1.3.22), no gene assigned.
- L-Ribulose 5-phosphate <=> D-Xylulose 5-phosphate in the cytosol. L-ribulose-phosphate 4-epimerase (EC 5.1.3.4), encoded by HLNFMLOO_01153.
- ATP + 2-Deoxy-5-keto-D-gluconic acid => ADP + 2-Deoxy-5-keto-D-gluconic acid 6-phosphate + H+ in the cytosol. 2-Deoxy-5-Keto-D-gluconate kinase (EC 2.7.1.92), encoded by HLNFMLOO_00750 or HLNFMLOO_00751.
- 2-Deoxy-5-keto-D-gluconic acid 6-phosphate => Dihydroxyacetone phosphate + Malonate semialdehyde in the cytosol. 2-Deoxy-5-keto-D-gluconate 6-phosphate aldolase (EC 4.1.2.29), no gene assigned.
- 2,3-diaminopropionate + H2O + H+ => 2 Ammonium + Pyruvate in the cytosol. 2,3-diaminopropionate amonnia lyase (EC 4.3.1.15), no gene assigned.
- Diacetylchitobiose-6-phosphate + H2O => N-Acetyl-D-glucosamine 6-phosphate + N-Acetyl-D-glucosamine in the cytosol. Diacetylchitobiose-6-phosphate hydrolase, no gene assigned.
- 2,5-diketo-D-gluconate + H+ + Nicotinamide adenine dinucleotide phosphate - reduced => 2-Dehydro-L-gulonate + Nicotinamide adenine dinucleotide phosphate in the cytosol. 2,5-diketo-D-gluconate reductase, encoded by HLNFMLOO_02100.
- 2-Dehydro-L-gulonate + H+ + Nicotinamide adenine dinucleotide - reduced => D-Gluconate + Nicotinamide adenine dinucleotide in the cytosol. 2-Dehydro-L-gulonate reductase to gluconate (NADH), encoded by HLNFMLOO_02393.
- 2-Dehydro-L-gulonate + H+ + Nicotinamide adenine dinucleotide phosphate - reduced => D-Gluconate + Nicotinamide adenine dinucleotide phosphate in the cytosol. 2-Dehydro-L-gulonate reductase to gluconate (NADPH), encoded by HLNFMLOO_02393.
- 2-Dehydro-L-gulonate + H+ + Nicotinamide adenine dinucleotide - reduced => L-Idonate + Nicotinamide adenine dinucleotide in the cytosol. 2-dehydro-L-gulonate reductase (NADH), encoded by HLNFMLOO_02393.
- 2-Dehydro-L-gulonate + H+ + Nicotinamide adenine dinucleotide phosphate - reduced => L-Idonate + Nicotinamide adenine dinucleotide phosphate in the cytosol. 2-dehydro-L-gulonate reductase (NADPH), encoded by HLNFMLOO_02393.
- 2,5-diketo-D-gluconate + H+ + Nicotinamide adenine dinucleotide - reduced => 5-Dehydro-D-gluconate + Nicotinamide adenine dinucleotide in the cytosol. 2,5-diketo-D-gluconate reductase (NADH), encoded by HLNFMLOO_02393.
- 2,5-diketo-D-gluconate + H+ + Nicotinamide adenine dinucleotide phosphate - reduced => 5-Dehydro-D-gluconate + Nicotinamide adenine dinucleotide phosphate in the cytosol. 2,5-diketo-D-gluconate reductase (NADPH) (EC 1.1.1.215), encoded by HLNFMLOO_02393.
- ATP + Deoxyribose => 2-Deoxy-D-ribose 5-phosphate + ADP + H+ in the cytosol. Deoxyribokinase (EC 2.7.1.15), encoded by HLNFMLOO_01255.
- 2-Deoxy-D-ribose 5-phosphate => Acetaldehyde + Glyceraldehyde 3-phosphate in the cytosol. Deoxyribose-phosphate aldolase (EC 4.1.2.4), encoded by HLNFMLOO_00495.
- 2-Deoxy-D-ribose 1-phosphate <=> 2-Deoxy-D-ribose 5-phosphate in the cytosol. Phosphopentomutase 2 (deoxyribose) (EC 5.4.2.7), no gene assigned.
- D-tartrate => H2O + Oxaloacetate in the cytosol. D(-)-tartrate dehydratase (EC 4.2.1.81), encoded by HLNFMLOO_00830.
- D-Fructose 1-phosphate + H2O => D-Fructose + Phosphate in the cytosol. D-fructose 1-phosphate phosphatase, no gene assigned.
- ATP + D-Fructose => ADP + D-Fructose 6-phosphate + H+ in the cytosol. Hexokinase (D-fructose:ATP) (EC 2.7.1.1, 2.7.1.4), encoded by HLNFMLOO_02868.
- D-Mannitol 1-phosphate + Nicotinamide adenine dinucleotide <=> D-Fructose 6-phosphate + H+ + Nicotinamide adenine dinucleotide - reduced in the cytosol. Mannitol-1-phosphate 5-dehydrogenase (EC 1.1.1.17), no gene assigned.
- D-Mannose 6-phosphate <=> D-Fructose 6-phosphate in the cytosol. Mannose-6-phosphate isomerase (EC 5.3.1.8), encoded by HLNFMLOO_02632 or HLNFMLOO_02677.
- Nicotinamide adenine dinucleotide + D-Sorbitol 6-phosphate <=> D-Fructose 6-phosphate + H+ + Nicotinamide adenine dinucleotide - reduced in the cytosol. Sorbitol-6-phosphate dehydrogenase (EC 1.1.1.140), no gene assigned.
- H2O + Sucrose 6-phosphate => D-Fructose + D-Glucose 6-phosphate in the cytosol. Beta-fructofuranosidase (EC 3.2.1.26), no gene assigned.
- Fructoselysine Phosphate + H2O <=> D-Glucose 6-phosphate + L-Lysine in the cytosol. Fructoselysine phosphate deglycase, no gene assigned.
- D-Glucose 1-phosphate <=> D-Glucose 6-phosphate in the cytosol. Phosphoglucomutase (EC 5.4.2.2, 5.4.2.5, 5.4.2.8), encoded by HLNFMLOO_01220 or HLNFMLOO_01331.
- ATP + Fructoselysine => ADP + Fructoselysine Phosphate + H+ in the cytosol. Fructoselysine Kinase, no gene assigned.
- Glycerol 2-phosphate + H2O => Glycerol + Phosphate in the periplasm. Glycerol 2-phosphate phosphatase (periplasmic) (EC 3.1.3.19), no gene assigned.
- D-Galactarate => 5-Dehydro-4-deoxy-D-glucarate + H2O in the cytosol. Galactarate dehydratase (EC 4.2.1.42), no gene assigned.
- L-Galactonate + Nicotinamide adenine dinucleotide => H+ + Nicotinamide adenine dinucleotide - reduced + D-Tagaturonate in the cytosol. L-galactonate oxidoreductase (EC 1.1.1.), no gene assigned.
- D-Galacturonate <=> D-Tagaturonate in the cytosol. Glucuronate isomerase (D-galacturonate) (EC 5.3.1.12), encoded by HLNFMLOO_04985.
- D-Altronate + Nicotinamide adenine dinucleotide <=> H+ + Nicotinamide adenine dinucleotide - reduced + D-Tagaturonate in the cytosol. Tagaturonate reductase (EC 1.1.1.58), encoded by HLNFMLOO_05008.
- D-Galactonate => 2-Dehydro-3-deoxy-D-galactonate + H2O in the cytosol. Galactonate dehydratase (EC 4.2.1.140, 4.2.1.6), no gene assigned.
- 2-Dehydro-3-deoxy-D-galactonate + ATP => 2-Dehydro-3-deoxy-D-galactonate 6-phosphate + ADP + H+ in the cytosol. 2-dehydro-3-deoxygalactonokinase (EC 2.7.1.178, 2.7.1.58), no gene assigned.
- ATP + D-Galactose <=> ADP + Alpha-D-Galactose 1-phosphate + H+ in the cytosol. Galactokinase (EC 2.7.1.6), no gene assigned.
- Beta D-Galactose => D-Galactose in the periplasm. Aldose-1-epimerase (EC 5.1.3.3), no gene assigned.
- Galactitol 1-phosphate + Nicotinamide adenine dinucleotide <=> H+ + Nicotinamide adenine dinucleotide - reduced + D-Tagatose 6-phosphate in the cytosol. Galactitol-1-phosphate dehydrogenase (EC 1.1.1.251), no gene assigned.
- ATP + D-Tagatose 6-phosphate => ADP + H+ + D-Tagatose 1,6-biphosphate in the cytosol. Phosphofructokinase (EC 2.7.1.11, 2.7.1.144, 2.7.1.56), encoded by HLNFMLOO_00465.
- L-gulonate + 2 Nicotinamide adenine dinucleotide => D-Fructuronate + 2 Nicotinamide adenine dinucleotide - reduced in the cytosol. L-gulonate reductase (EC 1.1.1.380), no gene assigned.
- D-Glucuronate <=> D-Fructuronate in the cytosol. Glucuronate isomerase (D-glucuronate) (EC 5.3.1.12), encoded by HLNFMLOO_04985.
- D-Mannonate + Nicotinamide adenine dinucleotide <=> D-Fructuronate + H+ + Nicotinamide adenine dinucleotide - reduced in the cytosol. Mannonate oxidoreductase (EC 1.1.1.57), encoded by HLNFMLOO_02871.
- H+ + Hydroxypyruvate + Nicotinamide adenine dinucleotide - reduced => (R)-Glycerate + Nicotinamide adenine dinucleotide in the cytosol. Hydroxypyruvate reductase (NADH) (EC 1.1.1.26, 1.1.1.29, 1.1.1.81), encoded by HLNFMLOO_01170 or HLNFMLOO_02393.
- H+ + Hydroxypyruvate + Nicotinamide adenine dinucleotide phosphate - reduced => (R)-Glycerate + Nicotinamide adenine dinucleotide phosphate in the cytosol. Hydroxypyruvate reductase (NADPH) (EC 1.1.1.79, 1.1.1.81), encoded by HLNFMLOO_02393.
- 2-Inosose + H+ + Nicotinamide adenine dinucleotide phosphate - reduced => Myo-Inositol + Nicotinamide adenine dinucleotide phosphate in the cytosol. Ketoinositol reductase, encoded by HLNFMLOO_00754.
- Myo-Inositol + O2 <=> D-Glucuronate + H2O + H+ in the cytosol. Myo-Inositol:oxygen oxidoreductase (EC 1.13.99.1), no gene assigned.
- H2O + Lactose => D-Galactose + D-Glucose in the periplasm. B-galactosidase (EC 3.2.1.108, 3.2.1.23), encoded by HLNFMLOO_03524.
- H2O + L-Lactaldehyde + Nicotinamide adenine dinucleotide => 2 H+ + L-Lactate + Nicotinamide adenine dinucleotide - reduced in the cytosol. Lactaldehyde dehydrogenase (EC 1.2.1.22), encoded by HLNFMLOO_01074 or HLNFMLOO_01636 or HLNFMLOO_02574 or HLNFMLOO_02781.
- H+ + L-Lactaldehyde + Nicotinamide adenine dinucleotide - reduced <=> (S)-Propane-1,2-diol + Nicotinamide adenine dinucleotide in the cytosol. Lacaldehyde reductase (S-propane-1,2-diol forming) (EC 1.1.1.77), encoded by HLNFMLOO_01636.
- H+ + L-Lactaldehyde + Nicotinamide adenine dinucleotide phosphate - reduced => (S)-Propane-1,2-diol + Nicotinamide adenine dinucleotide phosphate in the cytosol. Lacaldehyde reductase (S-propane-1,2-diol forming), encoded by HLNFMLOO_00296.
- D-Malate + Nicotinamide adenine dinucleotide => CO2 + Nicotinamide adenine dinucleotide - reduced + Pyruvate in the cytosol. Malate decarboxylating oxidoreductase (decarboxylating) (EC 1.1.1.83), no gene assigned.
- H2O + 2(alpha-D-Mannosyl-6-phosphate)-D-glycerate => (R)-Glycerate + D-Mannose 6-phosphate in the cytosol. 2-O-alpha-mannosyl-6-phosphate-D-glycerate hydrolase (EC 3.2.1.170), no gene assigned.
- H2O + D-Mannose 6-phosphate => D-Mannose + Phosphate in the cytosol. Mannose 6-phosphate phosphatase, encoded by HLNFMLOO_04925.
- D-Mannose 1-phosphate <=> D-Mannose 6-phosphate in the cytosol. Phosphomannomutase (EC 5.4.2.8), encoded by HLNFMLOO_01498 or HLNFMLOO_02677 or HLNFMLOO_02978.
- Flavin adenine dinucleotide oxidized + Isovaleryl-CoA <=> 3-Methylbut-2-enoyl-CoA + Flavin adenine dinucleotide reduced in the cytosol. 3-Methylbutanoyl-CoA:(acceptor) 2,3-oxidoreductase (EC 1.3.8.4, 1.3.8.7, 1.3.99.10), no gene assigned.
- H2O + 1-O-methyl-Beta-D-glucuronate => D-Glucuronate + Methanol in the cytosol. 1-O-Methyl-Beta-D-glucuronidase, no gene assigned.
- D-Mannonate => 2-Dehydro-3-deoxy-D-gluconate + H2O in the cytosol. D-mannonate hydrolyase (EC 4.2.1.8), no gene assigned.
- 2-Phosphoglycolate + H2O => Glycolate + Phosphate in the cytosol. Phosphoglycolate phosphatase (EC 3.1.3.18), encoded by HLNFMLOO_03535 or HLNFMLOO_04064.
- H+ + D-Lactaldehyde + Nicotinamide adenine dinucleotide phosphate - reduced => (R)-Propane-1,2-diol + Nicotinamide adenine dinucleotide phosphate in the cytosol. Propane-1,2-diol:NADP+ 1-oxidoreductase (EC 1.1.1), encoded by HLNFMLOO_00296.
- H+ + Nicotinamide adenine dinucleotide - reduced + O2 + Phenylpropanoate => Cis-3-(3-carboxyethyl)-3,5-cyclohexadiene-1,2-diol + Nicotinamide adenine dinucleotide in the cytosol. Phenylpropanoate Dioxygenase (EC 1.14.12.19), no gene assigned.
- Cis-3-(3-carboxyethyl)-3,5-cyclohexadiene-1,2-diol + Nicotinamide adenine dinucleotide => 3-(2,3-Dihydroxyphenyl)propanoate + H+ + Nicotinamide adenine dinucleotide - reduced in the cytosol. 2,3-dihydroxyphenylpropionate dehydrogenase (EC 1.3.1.87), no gene assigned.
- H2O + Alpha-D-Ribose 5-phosphate => Phosphate + D-Ribose in the periplasm. Ribose 5-phosphate phosphatase, no gene assigned.
- ATP + D-Ribose => ADP + H+ + Alpha-D-Ribose 5-phosphate in the cytosol. Ribokinase (EC 2.7.1.15), encoded by HLNFMLOO_01255.
- ATP + D-Tagatose-1-phosphate => ADP + 3 H+ + D-Tagatose 1,6-biphosphate in the cytosol. D Tagatose 1 phosphate kinase, no gene assigned.
- H2O + Alpha,alpha'-Trehalose 6-phosphate => D-Glucose 6-phosphate + D-Glucose in the cytosol. Trehalose-6-phosphate hydrolase (EC 3.2.1.122, 3.2.1.93), encoded by HLNFMLOO_02561.
- H2O + Trehalose => 2 D-Glucose in the periplasm. Alpha,alpha-trehalase (periplasm) (EC 3.2.1.28), encoded by HLNFMLOO_04494.
- H2O + UDP-N-acetyl-D-galactosamine => N-Acetyl-D-galactosamine 1-phosphate + 2 H+ + UMP in the periplasm. UDP-N-acetyl-D-galactosamine pyrophosphohydrolase (periplasm) (EC 3.6.1.45), no gene assigned.
- N-Acetyl-D-galactosamine 1-phosphate + H2O => N-Acetyl-D-galactosamine + Phosphate in the periplasm. N-acetyl-D-galactosamine 1-phosphatase (periplasm) (EC 3.1.3.10), no gene assigned.
- H2O + UDP-N-acetyl-D-glucosamine => N-Acetyl-D-glucosamine 1-phosphate + 2 H+ + UMP in the periplasm. UDP-N-acetyl-D-glucosamine pyrophosphohydrolase (periplasm) (EC 3.6.1.45), no gene assigned.
- UDPglucose <=> UDPgalactose in the cytosol. UDPglucose 4-epimerase (EC 5.1.3.2), encoded by HLNFMLOO_01275 or HLNFMLOO_01295 or HLNFMLOO_01822 or HLNFMLOO_02105 or HLNFMLOO_03737.
- H2O + UDPgalactose => Alpha-D-Galactose 1-phosphate + 2 H+ + UMP in the periplasm. UDPgalactose pyrophosphohydrolase (EC 3.6.1.45), no gene assigned.
- H2O + UDPglucose => D-Glucose 1-phosphate + 2 H+ + UMP in the periplasm. UDPglucose pyrophosphohydrolase (EC 3.6.1.45, 3.6.1.8, 3.6.1.9), no gene assigned.
- H2O + UDP-D-glucuronate => D-Glucuronate 1-phosphate + 2 H+ + UMP in the periplasm. UDP-D-glucuronate pyrophosphohydrolase (periplasm), no gene assigned.
- Nicotinamide adenine dinucleotide + (-)-Ureidoglycolate => H+ + Nicotinamide adenine dinucleotide - reduced + Oxalureate in the cytosol. Ureidoglycolate dehydrogenase (EC 1.1.1.154, 1.1.1.350), no gene assigned.
- Flavin adenine dinucleotide oxidized + Pentanoyl-CoA <=> Flavin adenine dinucleotide reduced + Pent-2-enoyl-CoA in the cytosol. Acyl-CoA dehydrogenase (pentanoyl-CoA), encoded by HLNFMLOO_03318.
- D-Xylose <=> D-Xylulose in the cytosol. Xylose isomerase (EC 5.3.1.5), no gene assigned.
- ATP + D-Xylulose => ADP + H+ + D-Xylulose 5-phosphate in the cytosol. Xylulokinase (EC 2.7.1.17), encoded by HLNFMLOO_00411.
- ATP + L-Xylulose => ADP + H+ + L-Xylulose 5-phosphate in the cytosol. L-xylulokinase (EC 2.7.1.53), no gene assigned.

Genes: HLNFMLOO_03747, HLNFMLOO_02393, HLNFMLOO_00748, HLNFMLOO_04986, HLNFMLOO_00301, HLNFMLOO_04252, HLNFMLOO_02574, HLNFMLOO_02575, HLNFMLOO_01074, HLNFMLOO_01636, HLNFMLOO_02781, HLNFMLOO_00066, HLNFMLOO_02409, HLNFMLOO_04565, HLNFMLOO_02444, HLNFMLOO_03572, HLNFMLOO_04617, HLNFMLOO_05009, HLNFMLOO_00644, HLNFMLOO_04447, HLNFMLOO_00750, HLNFMLOO_00751, HLNFMLOO_05005, HLNFMLOO_02100, HLNFMLOO_01255, HLNFMLOO_00495, HLNFMLOO_00830, HLNFMLOO_00567, HLNFMLOO_04925, HLNFMLOO_01977, HLNFMLOO_00411, HLNFMLOO_04985, HLNFMLOO_02306, HLNFMLOO_02868, HLNFMLOO_01447, HLNFMLOO_03433, HLNFMLOO_01170, HLNFMLOO_00754, HLNFMLOO_03524, HLNFMLOO_00296, HLNFMLOO_02632, HLNFMLOO_02677, HLNFMLOO_02871, HLNFMLOO_00143, HLNFMLOO_00145, HLNFMLOO_03259, HLNFMLOO_00144, HLNFMLOO_00920, HLNFMLOO_00692, HLNFMLOO_00843, HLNFMLOO_01602, HLNFMLOO_03394, HLNFMLOO_00834, HLNFMLOO_02300, HLNFMLOO_02303, HLNFMLOO_02308, HLNFMLOO_02309, HLNFMLOO_02312, HLNFMLOO_02313, HLNFMLOO_02314, HLNFMLOO_02315, HLNFMLOO_02304, HLNFMLOO_00465, HLNFMLOO_03535, HLNFMLOO_04064, HLNFMLOO_01220, HLNFMLOO_01331, HLNFMLOO_01498, HLNFMLOO_02978, HLNFMLOO_02123, HLNFMLOO_01153, HLNFMLOO_05008, HLNFMLOO_02561, HLNFMLOO_02634, HLNFMLOO_04494, HLNFMLOO_01275, HLNFMLOO_01295, HLNFMLOO_01822, HLNFMLOO_02105, HLNFMLOO_03737, HLNFMLOO_03318